Lactobacillus johnsonii strain W1 (Tjmoutinho/Lactobacillus): One carbon pool by folate
Organism: Lactobacillus johnsonii
8 reactions and 7 genes.
The model file names no subsystems; reactions are grouped by the subsystem or pathway that their identifiers have in BiGG, VMH, KEGG or MetaCyc, so a group may be only a fragment of its pathway.

- NADP + 5-10-Methylenetetrahydrofolate <-> NADPH + 5-10-Methenyltetrahydrofolate in the cytosol. 5,10-methylenetetrahydrofolate:NADP+ oxidoreductase (EC 1.5.1.5), encoded by (33959_._153_._peg_._1017 or 33959_._153_._peg_._27) and (33959_._153_._peg_._1017 or 33959_._153_._peg_._27).
- H2O + 5-10-Methenyltetrahydrofolate <-> H+ + 10-Formyltetrahydrofolate in the cytosol. 5,10-Methenyltetrahydrofolate 5-hydrolase(decyclizing) (EC 3.5.4.9), encoded by 33959_._153_._peg_._1326 or ((33959_._153_._peg_._1017 or 33959_._153_._peg_._27) and (33959_._153_._peg_._1017 or 33959_._153_._peg_._27)).
- ATP + Formate + Tetrahydrofolate <-> ADP + Phosphate + 10-Formyltetrahydrofolate in the cytosol. Formate:tetrahydrofolate ligase (ADP-forming) (EC 6.3.4.3), encoded by 33959_._153_._peg_._1326.
- L-Glutamate + 5-Formyltetrahydrofolate <-> H+ + Tetrahydrofolate + N-Formyl-L-glutamate in the cytosol. 5-Formyltetrahydrofolate:L-glutamate N-formiminotransferase (EC 2.1.2.5), encoded by 33959_._153_._peg_._1007.
- NADP + Tetrahydrofolate <-> NADPH + H+ + Dihydrofolate in the cytosol. 5,6,7,8-Tetrahydrofolate:NADP+ oxidoreductase (EC 1.5.1.3), encoded by 33959_._153_._peg_._1411 or 33959_._153_._peg_._936.
- NADP + Dihydrofolate <-> NADPH + H+ + Folate in the cytosol. Dihydrofolate:NADP+ oxidoreductase (EC 1.5.1.3), encoded by 33959_._153_._peg_._1411 or 33959_._153_._peg_._936.
- ATP + 5-Formyltetrahydrofolate -> ADP + Phosphate + 5-10-Methenyltetrahydrofolate in the cytosol. 5-Formyltetrahydrofolate cyclo-ligase (ADP-forming) (EC 6.3.3.2), encoded by 33959_._153_._peg_._1484.
- NADPH + H+ + 5-10-Methylenetetrahydrofolate -> NADP + 5-Methyltetrahydrofolate in the cytosol. 5-methyltetrahydrofolate:NADP+ oxidoreductase (EC 1.5.1.20), no gene assigned.